AGORA2 Blautia nov ERR2230116: Glycine, serine, alanine, and threonine metabolism
Organism: Blautia nov ERR2230116
15 reactions and 16 genes.

1. aspartate kinase, irreversible
   L-aspartate + ATP -> 4-Phospho-L-aspartate + ADP  (cytosol)
   Genes: ERR2230116.contigs.RAST.CDS.2855 or ERR2230116.contigs.RAST.CDS.1979

2. aspartate-semialdehyde dehydrogenase, EC 1.2.1.11
   L-Aspartate 4-semialdehyde + Nicotinamide adenine dinucleotide phosphate + hydrogenphosphate <-> 4-Phospho-L-aspartate + proton + Nicotinamide adenine dinucleotide phosphate - reduced  (cytosol)
   Genes: ERR2230116.contigs.RAST.CDS.2738
   MetaNetX MNXR832

3. betaine-aldehyde dehydrogenase, EC 1.2.1.8
   betaine aldehyde + Water + Nicotinamide adenine dinucleotide -> glycine betaine + 2 proton + Nicotinamide adenine dinucleotide - reduced  (cytosol)
   Genes: ERR2230116.contigs.RAST.CDS.208
   Rhea 15308; KEGG R02565; MetaNetX MNXR96237

4. betaine-aldehyde dehydrogenase, EC 1.2.1.8
   betaine aldehyde + Water + Nicotinamide adenine dinucleotide phosphate -> glycine betaine + 2 proton + Nicotinamide adenine dinucleotide phosphate - reduced  (cytosol)
   Genes: ERR2230116.contigs.RAST.CDS.208
   Rhea 30070; KEGG R02566; MetaNetX MNXR96238

5. homoserine dehydrogenase (NADH), EC 1.1.1.3
   L-homoserine + Nicotinamide adenine dinucleotide <-> L-Aspartate 4-semialdehyde + proton + Nicotinamide adenine dinucleotide - reduced  (cytosol)
   Genes: ERR2230116.contigs.RAST.CDS.1978 or ERR2230116.contigs.RAST.CDS.2982
   MetaNetX MNXR3044

6. homoserine dehydrogenase (NADPH), EC 1.1.1.3
   L-homoserine + Nicotinamide adenine dinucleotide phosphate <-> L-Aspartate 4-semialdehyde + proton + Nicotinamide adenine dinucleotide phosphate - reduced  (cytosol)
   Genes: ERR2230116.contigs.RAST.CDS.2982 or ERR2230116.contigs.RAST.CDS.1978
   MetaNetX MNXR3045

7. homoserine kinase, EC 2.7.1.39
   ATP + L-homoserine -> ADP + proton + O-phosphonato-L-homoserine(2-)  (cytosol)
   Genes: ERR2230116.contigs.RAST.CDS.3301
   Rhea 13988; KEGG R01771; MetaNetX MNXR100737

8. Threonine Synthase, EC 4.2.3.1
   Water + O-phosphonato-L-homoserine(2-) -> hydrogenphosphate + L-threonine  (cytosol)
   Genes: ERR2230116.contigs.RAST.CDS.1779
   KEGG R01466; MetaNetX MNXR104846

9. Threonine aldolase
   L-threonine -> Acetaldehyde + Glycine  (cytosol)
   Genes: ERR2230116.contigs.RAST.CDS.1695

10. L-threonine dehydrogenase, EC 1.1.1.103
   Nicotinamide adenine dinucleotide + L-threonine -> L-2-amino-3-oxobutanoic acid + proton + Nicotinamide adenine dinucleotide - reduced  (cytosol)
   Genes: ERR2230116.contigs.RAST.CDS.2641
   MetaNetX MNXR69968

11. L-Threonine Deaminase, EC 4.3.1.19
   L-threonine -> 2-Oxobutanoate + Ammonium  (cytosol)
   Genes: ERR2230116.contigs.RAST.CDS.2392
   KEGG R00996; MetaNetX MNXR104714

12. 3-Phospho-D-glycerateNAD+ 2-oxidoreductase, EC 1.1.1.95
   3-Phospho-D-glycerate + Nicotinamide adenine dinucleotide <-> 3-phosphonatooxypyruvate(3-) + proton + Nicotinamide adenine dinucleotide - reduced  (cytosol)
   Genes: ERR2230116.contigs.RAST.CDS.1456 or ERR2230116.contigs.RAST.CDS.2931 or ERR2230116.contigs.RAST.CDS.284
   MetaNetX MNXR4184

13. Phosphoserine Transaminase, EC 2.6.1.52
   3-phosphonatooxypyruvate(3-) + L-glutamate -> 2-Oxoglutarate + O-Phospho-L-serine  (cytosol)
   Genes: ERR2230116.contigs.RAST.CDS.2932
   Rhea 14332; KEGG R04173; MetaNetX MNXR103225

14. Phosphoserine Phosphatase (L-Serine), EC 3.1.3.3
   Water + O-Phospho-L-serine -> hydrogenphosphate + L-serine  (cytosol)
   Genes: ERR2230116.contigs.RAST.CDS.3301
   Rhea 21211; KEGG R00582; MetaNetX MNXR103260

15. serine-pyruvate aminotransferase, EC 2.6.1.51
   Pyruvate + L-serine <-> L-alanine + 3-hydroxypyruvate  (cytosol)
   Genes: unknown gene and ERR2230116.contigs.RAST.CDS.1340
   KEGG R00585; MetaNetX MNXR104504